Sulfur metabolism in Bacillus cereus FRI-35
Subsystem of Path2Models BMID000000142360, a genome-scale metabolic model of Bacillus cereus FRI-35. It holds 9 reactions and 8 genes.
The model assigns no subsystems; reactions are grouped by the KEGG pathway of their KEGG reaction, so a group may be only a fragment of its pathway. Arrows are two-way because the pipeline did not curate directions.

reaction | equation | compartment | EC | gene rule | PMID
MNXR30965_i: O3-acetyl-L-serine:hydrogen-sulfide 2-amino-2-carboxyethyltransferase | acetate + L-cysteine zwitterion <-> O-acetyl-L-serine zwitterion + hydrogen sulfide | intracellular | 2.5.1.47, 2.5.1.49, 2.5.1.65, 4.2.99.8 | BCK_07535 or BCK_13330 or BCK_25415 | -
MNXR4808_i: acetyl-CoA:L-serine O-acetyltransferase | CoA + O-acetyl-L-serine zwitterion <-> acetyl-CoA(4-) + L-serine | intracellular | 2.3.1.30 | BCK_07435 | -
MNXR3051_i: Succinyl-CoA:L-homoserine O-succinyltransferase | CoA + O-succinyl-L-homoserinate(1-) <-> L-homoserine zwitterion + succinyl-CoA(5-) | intracellular | 2.3.1.46 | BCK_08330 | -
MNXR4102_i: adenosine 3',5'-bisphosphate,sulfite:oxidized-thioredoxin oxidoreductase (3'-phosphoadenosine-5'-phosphosulfate -forming) | H(+) + thioredoxin disulfide + adenosine 3',5'-bisphosphate + HSO(3)(-) <-> thioredoxin + 3'-phosphoadenosine-5'-phosphosulfate | intracellular | 1.8.4.8 | BCK_01270 | -
MNXR513_i: ATP:adenylylsulfate 3'-phosphotransferase | H(+) + 3'-phosphoadenosine-5'-phosphosulfate + ADP <-> adenosine 5'-phosphosulfate + ATP | intracellular | 2.7.1.25 | BCK_01260 | -
MNXR4764_i: ATP:sulfate adenylyltransferase | H(+) + ATP + sulfate <-> diphosphate(3-) + adenosine 5'-phosphosulfate | intracellular | 2.7.7.4 | BCK_01265 | -
MNXR966_i: 3'-Phospho-5'-adenylyl sulfate 3'-phosphohydrolase | H2O + 3'-phosphoadenosine-5'-phosphosulfate <-> adenosine 5'-phosphosulfate + phosphate | intracellular | 3.1.3.7 | BCK_01260 | -
MNXR4859_i: ADP:sulfate adenylyltransferase | H(+) + sulfate + ADP <-> adenosine 5'-phosphosulfate + phosphate | intracellular | 2.7.7.5 | BCK_01265 | -
MNXR5457_i: Adenylylsulfate sulfohydrolase | H2O + adenosine 5'-phosphosulfate <-> 2 H(+) + AMP + sulfate | intracellular | 3.6.2.1 | BCK_01265 | -

Genes: BCK_01265, BCK_01260, BCK_07535, BCK_13330, BCK_25415, BCK_07435, BCK_08330, BCK_01270